Vitamin D metabolism in Homo sapiens
Subsystem of ecModel (SysBioChalmers/EnzymeConstrained_humanModels), a genome-scale metabolic model of Homo sapiens. It holds 47 reactions and 4 genes.

1. HMR 2114
   provitamin D3 -> vitamin D3  (cytosol)

2. (No1)
   H+ [cytosol] + NADPH [cytosol] + O2 [cytosol] + vitamin D3 [cytosol] + 0.034722 prot_Q6VVX0 [extracellular] -> calcidiol [cytosol] + H2O [cytosol] + NADP+ [cytosol]
   Genes: CYP2R1

3. (arm)
   calcidiol + H+ + NADPH + O2 -> pmet_HMR_2129  (cytosol)
   Genes: COQ6 or CYP4V2

4. (No1)
   1.177e-05 prot_Q9Y2Z9 [extracellular] + pmet_HMR_2129 [cytosol] -> 23s,25-dihydroxyvitamin D3 [cytosol] + H2O [cytosol] + NADP+ [cytosol]
   Genes: COQ6

5. (arm)
   23s,25-dihydroxyvitamin D3 + H+ + NADH + O2 -> pmet_HMR_2131  (cytosol)
   Genes: COQ6 or CYP4V2

6. (No1)
   0.00099206 prot_Q9Y2Z9 [extracellular] + pmet_HMR_2131 [cytosol] -> 23S,25,26-trihydroxyvitamin D3 [cytosol] + H2O [cytosol] + NAD+ [cytosol]
   Genes: COQ6

7. (arm)
   23S,25,26-trihydroxyvitamin D3 + O2 -> pmet_HMR_2133  (cytosol)
   Genes: COQ6 or CYP4V2

8. (No1)
   1.7147e-05 prot_Q9Y2Z9 [extracellular] + pmet_HMR_2133 [cytosol] -> 25-hydroxyvitamin D3-26,23-lactol [cytosol] + H2O2 [cytosol]
   Genes: COQ6

9. (arm)
   25-hydroxyvitamin D3-26,23-lactol + O2 -> pmet_HMR_2135  (cytosol)
   Genes: COQ6 or CYP4V2

10. (No1)
   1.7147e-05 prot_Q9Y2Z9 [extracellular] + pmet_HMR_2135 [cytosol] -> 25-hydroxyvitamin D3-26,23-lactone [cytosol] + H2O2 [cytosol]
   Genes: COQ6

11. (No2)
   1.7147e-05 prot_Q6ZWL3 [extracellular] + pmet_HMR_2135 [cytosol] -> 25-hydroxyvitamin D3-26,23-lactone [cytosol] + H2O2 [cytosol]
   Genes: CYP4V2

12. (No2)
   1.7147e-05 prot_Q6ZWL3 [extracellular] + pmet_HMR_2133 [cytosol] -> 25-hydroxyvitamin D3-26,23-lactol [cytosol] + H2O2 [cytosol]
   Genes: CYP4V2

13. (No2)
   0.00099206 prot_Q6ZWL3 [extracellular] + pmet_HMR_2131 [cytosol] -> 23S,25,26-trihydroxyvitamin D3 [cytosol] + H2O [cytosol] + NAD+ [cytosol]
   Genes: CYP4V2

14. (No2)
   1.177e-05 prot_Q6ZWL3 [extracellular] + pmet_HMR_2129 [cytosol] -> 23s,25-dihydroxyvitamin D3 [cytosol] + H2O [cytosol] + NADP+ [cytosol]
   Genes: CYP4V2

15. (No1)
   calcidiol [cytosol] + H+ [cytosol] + NADPH [cytosol] + O2 [cytosol] + 0.039683 prot_Q07973 [extracellular] -> (24R)-24,25-dihydroxycalciol [cytosol] + H2O [cytosol] + NADP+ [cytosol]
   Genes: CYP24A1

16. (No1)
   (24R)-24,25-dihydroxycalciol [cytosol] + H+ [cytosol] + NADH [cytosol] + O2 [cytosol] + 0.039683 prot_Q07973 [extracellular] -> calcitetrol [cytosol] + H2O [cytosol] + NAD+ [cytosol]
   Genes: CYP24A1

17. (arm)
   calcitetrol + NADPH + O2 -> pmet_HMR_2142  (cytosol)
   Genes: COQ6 or CYP4V2

18. (No1)
   1.177e-05 prot_Q9Y2Z9 [extracellular] + pmet_HMR_2142 [cytosol] -> 24-oxo-1alpha,25-dihydroxyvitamin D3 [cytosol] + H+ [cytosol] + H2O [cytosol] + NADP+ [cytosol]
   Genes: COQ6

19. (arm)
   24-oxo-1alpha,25-dihydroxyvitamin D3 + H+ + NADPH + O2 -> pmet_HMR_2144  (cytosol)
   Genes: COQ6 or CYP4V2

20. (No1)
   1.177e-05 prot_Q9Y2Z9 [extracellular] + pmet_HMR_2144 [cytosol] -> 24-oxo-1alpha,23,25-trihydroxyvitamin D3 [cytosol] + H2O [cytosol] + NADP+ [cytosol]
   Genes: COQ6

21. (No2)
   1.177e-05 prot_Q6ZWL3 [extracellular] + pmet_HMR_2144 [cytosol] -> 24-oxo-1alpha,23,25-trihydroxyvitamin D3 [cytosol] + H2O [cytosol] + NADP+ [cytosol]
   Genes: CYP4V2

22. (No2)
   1.177e-05 prot_Q6ZWL3 [extracellular] + pmet_HMR_2142 [cytosol] -> 24-oxo-1alpha,25-dihydroxyvitamin D3 [cytosol] + H+ [cytosol] + H2O [cytosol] + NADP+ [cytosol]
   Genes: CYP4V2

23. (No1)
   25-hydroxyvitamin D2 [mitochondria] + H+ [mitochondria] + NADPH [mitochondria] + O2 [mitochondria] + 0.039683 prot_Q07973 [extracellular] -> 24R,25-dihyoxyvitamin D2 [mitochondria] + H2O [mitochondria] + NADP+ [mitochondria]
   Genes: CYP24A1

24. (arm)
   23s,25-dihydroxyvitamin D3 + H2O + NADP+ -> pmet_HMR_2130  (mitochondria)
   Genes: COQ6 or CYP4V2

25. (No1)
   6.5669e-06 prot_Q9Y2Z9 [extracellular] + pmet_HMR_2130 [mitochondria] -> calcidiol [mitochondria] + H+ [mitochondria] + NADPH [mitochondria] + O2 [mitochondria]
   Genes: COQ6

26. (No1)
   calcidiol [mitochondria] + H+ [mitochondria] + NADPH [mitochondria] + O2 [mitochondria] + 0.039683 prot_Q07973 [extracellular] -> (24R)-24,25-dihydroxycalciol [mitochondria] + H2O [mitochondria] + NADP+ [mitochondria]
   Genes: CYP24A1

27. (No1)
   (24R)-24,25-dihydroxycalciol [mitochondria] + H+ [mitochondria] + NADH [mitochondria] + O2 [mitochondria] + 0.039683 prot_Q07973 [extracellular] -> calcitetrol [mitochondria] + H2O [mitochondria] + NAD+ [mitochondria]
   Genes: CYP24A1

28. (arm)
   calcitetrol + NADPH + O2 -> pmet_HMR_2143  (mitochondria)
   Genes: COQ6 or CYP4V2

29. (No1)
   1.177e-05 prot_Q9Y2Z9 [extracellular] + pmet_HMR_2143 [mitochondria] -> 24-oxo-1alpha,25-dihydroxyvitamin D3 [mitochondria] + H+ [mitochondria] + H2O [mitochondria] + NADP+ [mitochondria]
   Genes: COQ6

30. (arm)
   24-oxo-1alpha,25-dihydroxyvitamin D3 + H+ + NADPH + O2 -> pmet_HMR_2145  (mitochondria)
   Genes: COQ6 or CYP4V2

31. (No1)
   1.177e-05 prot_Q9Y2Z9 [extracellular] + pmet_HMR_2145 [mitochondria] -> 24-oxo-1alpha,23,25-trihydroxyvitamin D3 [mitochondria] + H2O [mitochondria] + NADP+ [mitochondria]
   Genes: COQ6

32. (No2)
   1.177e-05 prot_Q6ZWL3 [extracellular] + pmet_HMR_2145 [mitochondria] -> 24-oxo-1alpha,23,25-trihydroxyvitamin D3 [mitochondria] + H2O [mitochondria] + NADP+ [mitochondria]
   Genes: CYP4V2

33. (No2)
   1.177e-05 prot_Q6ZWL3 [extracellular] + pmet_HMR_2143 [mitochondria] -> 24-oxo-1alpha,25-dihydroxyvitamin D3 [mitochondria] + H+ [mitochondria] + H2O [mitochondria] + NADP+ [mitochondria]
   Genes: CYP4V2

34. RE1309M (No1)
   (24R)-24,25-dihydroxycalciol [mitochondria] + H+ [mitochondria] + NADH [mitochondria] + O2 [mitochondria] + 0.039683 prot_Q07973 [extracellular] -> 23S,25,26-trihydroxyvitamin D3 [mitochondria] + H2O [mitochondria] + NAD+ [mitochondria]
   Genes: CYP24A1

35. (arm)
   23S,25,26-trihydroxyvitamin D3 + O2 -> pmet_HMR_2134  (mitochondria)
   Genes: COQ6 or CYP4V2

36. (No1)
   1.7147e-05 prot_Q9Y2Z9 [extracellular] + pmet_HMR_2134 [mitochondria] -> 25-hydroxyvitamin D3-26,23-lactol [mitochondria] + H2O2 [mitochondria]
   Genes: COQ6

37. (arm)
   25-hydroxyvitamin D3-26,23-lactol + O2 -> pmet_HMR_2136  (mitochondria)
   Genes: COQ6 or CYP4V2

38. (No1)
   1.7147e-05 prot_Q9Y2Z9 [extracellular] + pmet_HMR_2136 [mitochondria] -> 25-hydroxyvitamin D3-26,23-lactone [mitochondria] + H2O2 [mitochondria]
   Genes: COQ6

39. (No2)
   1.7147e-05 prot_Q6ZWL3 [extracellular] + pmet_HMR_2136 [mitochondria] -> 25-hydroxyvitamin D3-26,23-lactone [mitochondria] + H2O2 [mitochondria]
   Genes: CYP4V2

40. (No2)
   1.7147e-05 prot_Q6ZWL3 [extracellular] + pmet_HMR_2134 [mitochondria] -> 25-hydroxyvitamin D3-26,23-lactol [mitochondria] + H2O2 [mitochondria]
   Genes: CYP4V2

41. (reversible) (arm)
   calcidiol + H+ + NADPH + O2 -> pmet_HMR_2130_REV  (mitochondria)
   Genes: COQ6 or CYP4V2

42. (reversible) (No1)
   1.177e-05 prot_Q9Y2Z9 [extracellular] + pmet_HMR_2130_REV [mitochondria] -> 23s,25-dihydroxyvitamin D3 [mitochondria] + H2O [mitochondria] + NADP+ [mitochondria]
   Genes: COQ6

43. (arm)
   23s,25-dihydroxyvitamin D3 + H+ + NADH + O2 -> pmet_HMR_2132  (mitochondria)
   Genes: COQ6 or CYP4V2

44. (No1)
   0.00099206 prot_Q9Y2Z9 [extracellular] + pmet_HMR_2132 [mitochondria] -> 23S,25,26-trihydroxyvitamin D3 [mitochondria] + H2O [mitochondria] + NAD+ [mitochondria]
   Genes: COQ6

45. (No2)
   0.00099206 prot_Q6ZWL3 [extracellular] + pmet_HMR_2132 [mitochondria] -> 23S,25,26-trihydroxyvitamin D3 [mitochondria] + H2O [mitochondria] + NAD+ [mitochondria]
   Genes: CYP4V2

46. (reversible) (No2)
   1.177e-05 prot_Q6ZWL3 [extracellular] + pmet_HMR_2130_REV [mitochondria] -> 23s,25-dihydroxyvitamin D3 [mitochondria] + H2O [mitochondria] + NADP+ [mitochondria]
   Genes: CYP4V2

47. (No2)
   6.5669e-06 prot_Q6ZWL3 [extracellular] + pmet_HMR_2130 [mitochondria] -> calcidiol [mitochondria] + H+ [mitochondria] + NADPH [mitochondria] + O2 [mitochondria]
   Genes: CYP4V2

Genes: CYP2R1, COQ6, CYP4V2, CYP24A1